One subsystem of target_model_Cluster36_t1pks_otherks (kaist-sbml/gem), a genome-scale metabolic model of an organism or community that the file does not name: 31 reactions and 73 genes.

1. acetolactate synthase, EC 2.2.1.6
   2 Pyruvate + H+ => (S)-2-Acetolactate + CO2  (cytoplasm)
   Genes: (SAP1_RS09630 and SAP1_RS05295 and SAP1_RS36805 and SAP1_RS27630 and SAP1_RS27345 and SAP1_RS10960 and SAP1_RS10705 and SAP1_RS14280 and SAP1_RS14275) or SAP1_RS05295 or SAP1_RS27345 or SAP1_RS14280

2. acetohydroxy acid isomeroreductase
   NADPH + (S)-2-Acetolactate + H+ => (R)-2,3-Dihydroxy-3-methylbutanoate + NADP+  (cytoplasm)
   Genes: SAP1_RS14270

3. dihydroxy-acid dehydratase (2,3-dihydroxy-3-methylbutanoate), EC 4.2.1.9
   (R)-2,3-Dihydroxy-3-methylbutanoate => 3-Methyl-2-oxobutanoate + H2O  (cytoplasm)
   Genes: SAP1_RS32835 or SAP1_RS24425 or SAP1_RS32835 or SAP1_RS24425

4. 2-isopropylmalate synthase, EC 2.3.3.13
   3-Methyl-2-oxobutanoate + H2O + Acetyl-CoA => 3-Carboxy-3-hydroxy-4-methylpentanoate + H+ + CoA  (cytoplasm)
   Genes: SAP1_RS28985

5. 2-isopropylmalate hydratase, EC 4.2.1.33
   2-Isopropylmaleate + H2O <=> 3-Carboxy-3-hydroxy-4-methylpentanoate  (cytoplasm)
   Genes: SAP1_RS14025 and SAP1_RS14020

6. 2-oxoisovalerate dehydrogenase (acylating; 3-methyl-2-oxobutanoate), EC 1.2.1.25
   3-Methyl-2-oxobutanoate + NAD+ + CoA => NADH + CO2 + Isobutyryl-CoA  (cytoplasm)
   Genes: (SAP1_RS22705 and SAP1_RS22635 and SAP1_RS22700 and SAP1_RS22630) or (SAP1_RS22710 and SAP1_RS22640 and SAP1_RS22705 and SAP1_RS22635 and SAP1_RS22700 and SAP1_RS22630) or (SAP1_RS03860 and SAP1_RS37835 and SAP1_RS22710 and SAP1_RS22640) or SAP1_RS17345 or SAP1_RS31110 or SAP1_RS03860 or SAP1_RS11350

7. acyl-CoA dehydrogenase (Isobutiryl-CoA)
   Isobutyryl-CoA + FAD => 2-Methylprop-2-enoyl-CoA + FADH2  (cytoplasm)
   Genes: SAP1_RS35640 or SAP1_RS10125 or SAP1_RS20045 or SAP1_RS04105 or SAP1_RS06840 or SAP1_RS13430 or SAP1_RS27290 or SAP1_RS07235 or SAP1_RS12100 or SAP1_RS33720 or SAP1_RS27315 or SAP1_RS34075 or SAP1_RS34005 or SAP1_RS36710 or SAP1_RS25995

8. 3-hydroxyacyl-CoA dehydratase (3-hydroxyisobutyryl-CoA), EC 4.2.1.17
   2-Methylprop-2-enoyl-CoA + H2O => (S)-3-Hydroxyisobutyryl-CoA  (cytoplasm)
   Genes: SAP1_RS08920 or SAP1_RS22615 or SAP1_RS34750 or SAP1_RS11750 or SAP1_RS10095 or SAP1_RS14965

9. valine transaminase, EC 2.6.1.42, 2.6.1.6
   2-Oxoglutarate + L-Valine <=> L-Glutamate + 3-Methyl-2-oxobutanoate  (cytoplasm)
   Genes: SAP1_RS35060

10. isoleucine transaminase, EC 2.6.1.42
   L-Isoleucine + 2-Oxoglutarate <=> L-Glutamate + (S)-3-Methyl-2-oxopentanoate  (cytoplasm)
   Genes: SAP1_RS35060

11. 2-oxoisovalerate dehydrogenase (acylating; 3-methyl-2-oxopentanoate), EC 1.2.1, 1.2.1.25
   (S)-3-Methyl-2-oxopentanoate + NAD+ + CoA => 2-Methylbutanoyl-CoA + NADH + CO2  (cytoplasm)
   Genes: (SAP1_RS22705 and SAP1_RS22635 and SAP1_RS22700 and SAP1_RS22630) or (SAP1_RS22710 and SAP1_RS22640 and SAP1_RS22705 and SAP1_RS22635 and SAP1_RS22700 and SAP1_RS22630) or (SAP1_RS03860 and SAP1_RS37835 and SAP1_RS22710 and SAP1_RS22640) or SAP1_RS17345 or SAP1_RS31110 or SAP1_RS03860 or SAP1_RS11350

12. acyl-CoA dehydrogenase (2-Methyl-butanoyl-CoA), EC 1.3.99.3
   FAD + 2-Methylbutanoyl-CoA => trans-2-Methylbut-2-enoyl-CoA + FADH2  (cytoplasm)
   Genes: SAP1_RS35640 or SAP1_RS10125 or SAP1_RS20045 or SAP1_RS04105 or SAP1_RS06840 or SAP1_RS13430 or SAP1_RS27290 or SAP1_RS07235 or SAP1_RS12100 or SAP1_RS33720 or SAP1_RS27315 or SAP1_RS34075 or SAP1_RS34005 or SAP1_RS36710 or SAP1_RS25995

13. 2-Methylprop-2-enoyl-CoA (2-Methylbut-2-enoyl-CoA), EC 4.2.1.17
   trans-2-Methylbut-2-enoyl-CoA + H2O => (S)-3-Hydroxy-2-methylbutyryl-CoA  (cytoplasm)
   Genes: SAP1_RS08920 or SAP1_RS22615 or SAP1_RS34750 or SAP1_RS11750 or SAP1_RS10095 or SAP1_RS14965

14. 3-hydroxyacyl-CoA dehydrogenase (2-Methylacetoacetyl-CoA), EC 1.1.1.178, 1.1.1.35
   NAD+ + (S)-3-Hydroxy-2-methylbutyryl-CoA <=> 2-Methyl-3-acetoacetyl-CoA + NADH + H+  (cytoplasm)
   Genes: SAP1_RS08920 or SAP1_RS22615 or SAP1_RS34750 or SAP1_RS11750 or SAP1_RS10095 or SAP1_RS14965

15. acetyl-CoA C-acetyltransferase
   2-Methyl-3-acetoacetyl-CoA + CoA <=> Propanoyl-CoA + Acetyl-CoA  (cytoplasm)
   Genes: SAP1_RS08925 or SAP1_RS30200 or SAP1_RS18210 or SAP1_RS11745 or SAP1_RS36190 or SAP1_RS08535 or SAP1_RS14895 or SAP1_RS07410 or SAP1_RS31995 or SAP1_RS30200 or SAP1_RS36190 or SAP1_RS08535 or SAP1_RS14895 or SAP1_RS07410 or SAP1_RS31995

16. leucine transaminase, EC 2.6.1.42, 2.6.1.6, 2.6.1.67
   2-Oxoglutarate + L-Leucine <=> 4-Methyl-2-oxopentanoate + L-Glutamate  (cytoplasm)
   Genes: SAP1_RS35060

17. 2-oxoisovalerate dehydrogenase (acylating; 4-methyl-2-oxopentaoate)
   NAD+ + CoA + 4-Methyl-2-oxopentanoate => Isovaleryl-CoA + NADH + CO2  (cytoplasm)
   Genes: (SAP1_RS22705 and SAP1_RS22635 and SAP1_RS22700 and SAP1_RS22630) or (SAP1_RS22710 and SAP1_RS22640 and SAP1_RS22705 and SAP1_RS22635 and SAP1_RS22700 and SAP1_RS22630) or (SAP1_RS03860 and SAP1_RS37835 and SAP1_RS22710 and SAP1_RS22640) or SAP1_RS17345 or SAP1_RS31110 or SAP1_RS03860 or SAP1_RS11350

18. acyl-CoA dehydrogenase (Isovaleryl-CoA)
   Isovaleryl-CoA + FAD => FADH2 + 3-Methylbut-2-enoyl-CoA  (cytoplasm)
   Genes: SAP1_RS35640 or SAP1_RS10125 or SAP1_RS20045 or SAP1_RS04105 or SAP1_RS06840 or SAP1_RS13430 or SAP1_RS27290 or SAP1_RS07235 or SAP1_RS12100 or SAP1_RS33720 or SAP1_RS27315 or SAP1_RS34075 or SAP1_RS34005 or SAP1_RS36710 or SAP1_RS25995

19. methylcrotonoyl-CoA carboxylase, EC 6.4.1.4
   Bicarbonate + 3-Methylbut-2-enoyl-CoA + ATP => H+ + Phosphate + ADP + 3-Methylglutaconyl-CoA  (cytoplasm)
   Genes: SAP1_RS20055 and SAP1_RS14135 and SAP1_RS17305 and SAP1_RS12080 and SAP1_RS27305 and SAP1_RS20050 and SAP1_RS34505 and SAP1_RS17330 and SAP1_RS27300

20. 3-hydroxyisobutyrate dehydrogenase
   3-Hydroxy-2-methylpropanoate + NAD+ <=> NADH + H+ + (S)-Methylmalonate semialdehyde  (cytoplasm)
   Genes: SAP1_RS08210

21. hydroxymethylglutaryl-CoA lyase, EC 4.1.3.4
   Hydroxymethylglutaryl-CoA => Acetoacetate + Acetyl-CoA  (cytoplasm)
   Genes: SAP1_RS27295

22. 3-oxoacid CoA-transferase (Succinyl-CoA: acetoacetate), EC 2.8.3.5
   Acetoacetate + Succinyl-CoA => Acetoacetyl-CoA + Succinate  (cytoplasm)
   Genes: SAP1_RS09025 and SAP1_RS09020

23. isoleucine dehydrogenase (NAD, irreversible)
   NAD+ + L-Isoleucine + H2O => NADH + (S)-3-Methyl-2-oxopentanoate + Ammonium + H+  (cytoplasm)
   Genes: SAP1_RS21420

24. 3-isopropylmalate dehydrogenase, EC 1.1.1.85
   3-Carboxy-2-hydroxy-4-methylpentanoate + NAD+ => 3-Carboxy-4-methyl-2-oxopentanoate + NADH + H+  (cytoplasm)
   Genes: SAP1_RS14210

25. 2-Oxo-4-methyl-3-carboxypentanoate decarboxylation, EC 1.1.1.85
   3-Carboxy-4-methyl-2-oxopentanoate + H+ => CO2 + 4-Methyl-2-oxopentanoate  (cytoplasm)
   Genes: none (spontaneous)

26. 3-isopropylmalate dehydratase, EC 4.2.1.33
   3-Carboxy-2-hydroxy-4-methylpentanoate <=> H2O + 2-Isopropylmaleate  (cytoplasm)
   Genes: SAP1_RS14025 and SAP1_RS14020

27. L-threonine deaminase, EC 4.3.1.19
   L-Threonine => Ammonium + 2-Oxobutanoate  (cytoplasm)
   Genes: SAP1_RS17150

28. 2-aceto-2-hydroxybutanoate synthase, EC 2.2.1.6
   2-Oxobutanoate + H+ + Pyruvate => (S)-2-Aceto-2-hydroxybutanoate + CO2  (cytoplasm)
   Genes: (SAP1_RS09630 and SAP1_RS05295 and SAP1_RS36805 and SAP1_RS27630 and SAP1_RS27345 and SAP1_RS10960 and SAP1_RS10705 and SAP1_RS14280 and SAP1_RS14275) or SAP1_RS05295 or SAP1_RS27345 or SAP1_RS14280

29. ketol-acid reductoisomerase (2-Aceto-2-hydroxybutanoate)
   (S)-2-Aceto-2-hydroxybutanoate + H+ + NADPH => (R)-2,3-Dihydroxy-3-methylpentanoate + NADP+  (cytoplasm)
   Genes: SAP1_RS14270

30. Dihydroxy-acid dehydratase (2,3-dihydroxy-3-methylpentanoate), EC 4.2.1.9
   (R)-2,3-Dihydroxy-3-methylpentanoate => H2O + (S)-3-Methyl-2-oxopentanoate  (cytoplasm)
   Genes: SAP1_RS32835 or SAP1_RS24425 or SAP1_RS32835 or SAP1_RS24425

31. valine dehydrogenase (NAD, irreversible)
   L-Valine + NAD+ + H2O => NADH + 3-Methyl-2-oxobutanoate + Ammonium + H+  (cytoplasm)
   Genes: SAP1_RS21420

Subsystem: Valine, Leucine, and Isoleucine Metabolism